Pathway: Tryptophan metabolism - Bordetella pertussis B1917
KEGG pathway bpet00380
Organism: Bordetella pertussis B1917 (Prokaryotes > Bacteria > Betaproteobacteria > Bordetella)
Projected from a reference pathway through KEGG orthologs, so not all of it need apply to this organism.
Class: Metabolism > Amino acid metabolism

[Reactions]
- L-Tryptophan => L-Formylkynurenine. L-Tryptophan + Oxygen <=> L-Formylkynurenine (R00678, EC 1.13.11.11). Catalysed by tryptophan 2,3-dioxygenase: B1917_2622.
- L-Formylkynurenine => L-Kynurenine. L-Formylkynurenine + H2O <=> Formate + L-Kynurenine (R01959, EC 3.5.1.9). Catalysed by arylformamidase: B1917_0303; arylformamidase: B1917_2621.
- 3-Hydroxy-L-kynurenine => 3-Hydroxyanthranilate. 3-Hydroxy-L-kynurenine + H2O <=> 3-Hydroxyanthranilate + L-Alanine (R02668, EC 3.7.1.3). Catalysed by kynureninase: B1917_3501.
- 3-Hydroxyanthranilate => Cinnavalininate. 2 3-Hydroxyanthranilate + 4 Oxygen <=> Cinnavalininate + 2 Superoxide + 2 Hydrogen peroxide + 2 H+ (R02670, EC 1.11.1.6). Catalysed by catalase: katA (B1917_3863).
- Indole-3-acetaldehyde => Indole-3-acetate. Indole-3-acetaldehyde + NAD+ + H2O <=> Indole-3-acetate + NADH + H+ (R02678, EC 1.2.1.3). Catalysed by aldehyde dehydrogenase (NAD+): B1917_3598.
- (Indol-3-yl)acetamide => Indole-3-acetate. (Indol-3-yl)acetamide + H2O <=> Indole-3-acetate + Ammonia (R03096, EC 3.5.1.4). Catalysed by amidase: B1917_3101, B1917_3567, B1917_1817.
- L-Formylkynurenine => Formylanthranilate. L-Formylkynurenine + H2O <=> Formylanthranilate + L-Alanine (R03936, EC 3.7.1.3). Catalysed by kynureninase: B1917_3501.
- Formylanthranilate => Anthranilate. Formylanthranilate + H2O <=> Formate + Anthranilate (R00988, EC 3.5.1.9). Catalysed by arylformamidase: B1917_0303; arylformamidase: B1917_2621.
- L-Kynurenine => Anthranilate. L-Kynurenine + H2O <=> Anthranilate + L-Alanine (R00987, EC 3.7.1.3). Catalysed by kynureninase: B1917_3501.
- 2-Oxoadipate => Glutaryl-CoA. 2-Oxoadipate + CoA + NAD+ <=> Glutaryl-CoA + CO2 + NADH + H+ (R01933, EC 1.2.1.-). Catalysed by dihydrolipoyl dehydrogenase: odhL (B1917_2721), lpdA (B1917_2852), lpdA (B1917_3438), B1917_2106; 2-oxoglutarate dehydrogenase E2 component (dihydrolipoamide succinyltransferase): odhB (B1917_2722).
- Glutaryl-CoA => Crotonoyl-CoA. Glutaryl-CoA + Electron-transferring flavoprotein <=> Crotonoyl-CoA + Reduced electron-transferring flavoprotein + CO2 (R02488, EC 1.3.8.6). Catalysed by glutaryl-CoA dehydrogenase: gcdH (B1917_1459).
- Crotonoyl-CoA => (S)-3-Hydroxybutanoyl-CoA. (S)-3-Hydroxybutanoyl-CoA <=> Crotonoyl-CoA + H2O (R03026, EC 4.2.1.17). Catalysed by enoyl-CoA hydratase: B1917_0546.
- Acetoacetyl-CoA => Acetyl-CoA. 2 Acetyl-CoA <=> CoA + Acetoacetyl-CoA (R00238, EC 2.3.1.16, 2.3.1.9). Catalysed by acetyl-CoA C-acetyltransferase: B1917_1299, B1917_0452, B1917_3580, B1917_1838, B1917_1877, B1917_3397, B1917_0334.
- 5-Hydroxy-N-formylkynurenine => 5-Hydroxykynurenine. 5-Hydroxy-N-formylkynurenine + H2O <=> 5-Hydroxykynurenine + Formate (R04911, EC 3.5.1.9). Catalysed by arylformamidase: B1917_0303; arylformamidase: B1917_2621.
- 5-Hydroxyindoleacetaldehyde => 5-Hydroxyindoleacetate. 5-Hydroxyindoleacetaldehyde + NAD+ + H2O <=> 5-Hydroxyindoleacetate + H+ + NADH (R04903, EC 1.2.1.3). Catalysed by aldehyde dehydrogenase (NAD+): B1917_3598.
